formate assimilation into 5,10-methylenetetrahydrofolate in an organism or community that the file does not name
Subsystem of C_difficile_630 (cumbof/muODE), a genome-scale metabolic model of an organism or community that the file does not name. It holds 3 reactions and 2 genes.

1. Formate:tetrahydrofolate ligase (ADP-forming), EC 6.3.4.3
   ATP + Formate + Tetrahydrofolate -> Phosphate + ADP + 10-Formyltetrahydrofolate  (cytosol)
   Genes: NC_009089_1_734

2. 5,10-Methenyltetrahydrofolate 5-hydrolase(decyclizing), EC 3.5.4.9
   H2O + 5-10-Methenyltetrahydrofolate <-> H+ + 10-Formyltetrahydrofolate  (cytosol)
   Genes: NC_009089_1_736

3. 5,10-methylenetetrahydrofolate:NADP+ oxidoreductase, EC 1.5.1.5
   NADP + 5-10-Methylenetetrahydrofolate <-> NADPH + 5-10-Methenyltetrahydrofolate  (cytosol)
   Genes: NC_009089_1_736